pair2_40-160GAP (csiro/PLUM): Exchange and demand reactions
Organism: Pseudomonas aeruginosa PAO1
217 reactions.

Boundary reactions, cytosol, closed by default: meso-2,6-Diaminoheptanedioate; 3-Phospho-D-glycerate; 4-Methyl-5-(2-hydroxyethyl)-thiazole; Acetoacetyl-CoA; Acetyl-CoA; ADP; 2-Oxoglutarate; L-Alanine; AMP; L-Arginine; L-Asparagine; L-Aspartate; ATP; Cardiolipin; CMP; CO2; Coenzyme A; CTP; L-Cysteine; dAMP; dATP; dCMP; dCTP; dGMP; dGTP; Dihydroxyacetone phosphate; dTMP; dTTP; D-Erythrose 4-phosphate; D-Fructose 6-phosphate; octadecanoate (n-C18:0); hexadecanoate (n-C16:0); Glyceraldehyde 3-phosphate; D-Glucose 6-phosphate; Glycolaldehyde; D-Glucose; L-Glutamine; L-Glutamate; Glycine; Glycerol; Glycogen C6H10O5; GMP; GTP; H2O; H+; Heme O; L-Histidine; L-Isoleucine; L-Lactate; L-Leucine; L-Lysine; Malonyl-CoA; L-Methionine; Nicotinamide adenine dinucleotide; Nicotinamide adenine dinucleotide phosphate; Nicotinamide adenine dinucleotide phosphate - reduced; Ammonium; O2; Oxaloacetate; Phosphoenolpyruvate; L-Phenylalanine; Phosphate; Diphosphate; L-Proline; Pyruvate; alpha-D-Ribose 5-phosphate; L-Serine; Siroheme; Sulfate; L-Threonine; L-Tryptophan; tetradecanoate (C14:0); L-Tyrosine; UDP-N-acetyl-D-glucosamine; UDP-N-acetylmuramate; UDPglucose; UMP; Urea; UTP; L-Valine; 5-Methyltetrahydrofolate; cardiolipin; FAD; Pseudomonas aeruginosa LPS core + KDO2-lipidA; phosphatidylethanolamine; Peptidoglycan subunit of Escherichia coli; phosphatidylglycerol; Protoheme; phosphatidylserine; Putrescine; Spermidine; Succinyl-CoA; Acetylated Alginate; L-rhamnosyl-Lrhamnosyl-3-hydroxydecanoyl-3-hydroxydecanoate; pyocyanin.

Boundary reactions, cytosol, leaves the system: Undecaprenyl diphosphate.

Boundary reactions, extracellular, leaves the system: 2-Dehydro-D-gluconate; 4-Aminobutanoate; 4-Hydroxybenzoate; 5-Methylthioadenosine; Pseudomonas aeruginosa A-band lipopolysaccharide; Aerobactin; Acetate; Acetaldehyde; Adenine; Agmatine; 2-Oxoglutarate; beta-Alanine; D-Alanine; L-Alanine; Acetylated Alginate; Allantoin; L-Arginine; L-Ascorbate; L-Asparagine; L-Aspartate; (R,R)-2,3-Butanediol; butanesulfonate; cellobiose; Choline; Citrate; L-Carnitine; Cytosine; L-Cysteine; L-Cystine; 5'-Deoxyadenosine; ethanesulfonate; Ethanol; Fe-enterobactin; Ferrichrome; N-Formyl-L-methionine; D-Fructose; Fumarate; D-Glucono-1,5-lactone; gamma-butyrobetaine; Glycolaldehyde; D-Gluconate; L-Glutamine; D-Glutamate; L-Glutamate; Glutarate; Glycine; Glycine betaine; Glycerol; sn-Glycerol 3-phosphate; Guanine; hexadecanoate (n-C16:0); hexanesulfonate; L-Histidine; Hypoxanthine; L-Isoleucine; L-Lactate; L-Leucine; L-Lysine; D-Malate; L-Malate; Malonate; D-Mannose; D-Methionine; L-Methionine; D-Mannitol; Molybdate; Methanesulfonate; cis,cis-muconate; Myristoyl-ACP (n-C14:0ACP); Myristate; Fatty acid (n-C14:0) fa2; Ni2+; Nitrite; Nitrate; octadecanoate (n-C18:0); 2-oxohexanedioic acid; L-Ornithine; Orotate; Palmitoyl-ACP (n-C16:0ACP); peptide; L-Phenylalanine; Phosphonate; 2-heptyl-3-hydroxy-4-quinolone; L-Proline; proline betaine; Putrescine; Pyruvate; D-Ribose; D-Serine; L-Serine; Spermidine; Succinate; Taurine; Thiamin; L-Threonine; Trehalose; L-Tryptophan; L-Tyrosine; Uracil; Urea; L-Valine; Xanthine; D-Xylose.

Boundary reactions, extracellular, both ways: Cadmium; CO2; Co2+; Cu2+; Fe2+; Fe3+; D-Glucose; H+; H2O; K+; Mg; Mn2+; N2; Sodium; Ammonium; O2; Phosphate; Sulfate; Zinc.